Organism: Saccharomyces cerevisiae
Category: Metabolic

Steps
1. Hydrogen Ion + Glycerone phosphate + NADPH => NADP + Glycerol 3-phosphate
2. (2E)-Hexadecenoyl-CoA + Glycerol 3-phosphate => Coenzyme A + 1-palmitoylglycerol 3-phosphate; catalyst: Glycerol-3-phosphate O-acyltransferase (GPT2, SCT1)
3. Palmityl-CoA + 1-palmitoylglycerol 3-phosphate => Coenzyme A + PA(10:0/16:1(11Z)); catalyst: oleoyl-CoA: lysophosphatidate acyltransferase (LOA1, ALE1, TGL4, SLC1, TGL5)
4. Transport: PA(10:0/16:1(11Z)) [Endoplasmic Reticulum] => PA(10:0/16:1(11Z)) [Mitochondrial Outer Membrane]; transporter: ERMES COMPLEX (MMM1, MDM12, MDM10, MDM34)
5. Transport: PA(10:0/16:1(11Z)) [Mitochondrial Outer Membrane] => PA(10:0/16:1(11Z)) [Inner Membrane]; transporter: Ups1/Mdm35p heterodimer (UPS1, MDM35)
6. PA(10:0/16:1(11Z)) + Cytidine triphosphate + Hydrogen Ion => Pyrophosphate + CDP-DG(10:0/16:1(11Z)); catalyst: Phosphatidate cytidylyltransferase (CDS1, TAM41); EC 2.7.7.41
7. CDP-DG(10:0/16:1(11Z)) + Glycerol 3-phosphate => Cytidine monophosphate + PGP(16:0/16:0) + Hydrogen Ion; catalyst: CDP-diacylglycerol--glycerol-3-phosphate 3-phosphatidyltransferase (PGS1); EC 2.7.8.5
8. Water + PGP(16:0/16:0) => PG(16:0/16:0) + Phosphate; catalyst: Phosphatidylglycerophosphatase GEP4, mitochondrial (GEP4); EC 3.1.3.27
9. CDP-DG(20:0/20:1(11Z)) + PG(16:0/16:0) => Cytidine monophosphate + Hydrogen Ion + CL(10:0/16:1(11Z)/20:0/20:1(11Z)); catalyst: Cardiolipin synthase (CMP-forming) (CRD1); EC 2.7.8.41
10. CL(10:0/16:1(11Z)/20:0/20:1(11Z)) => CL(10:0/16:1(11Z)/20:0/20:1(11Z)) (the change is not specified)
11. CL(10:0/16:1(11Z)/20:0/20:1(11Z)) => 1-MLCL(0:0/16:0/16:0/16:0); catalyst: lipase Cldp1 (CENPK1137D_3078)
12. 1-MLCL(0:0/16:0/16:0/16:0) => 2-MLCL(16:0/16:0/16:0/0:0)
13. 2-MLCL(16:0/16:0/16:0/0:0) => 2-MLCL(16:0/16:0/16:0/0:0) (the change is not specified)
14. 2-MLCL(16:0/16:0/16:0/0:0) => CL(10:0/16:1(11Z)/20:0/20:1(11Z)); catalyst: transacylase Taz1p (CENPK1137D_1833)

Proteins
Glycerol-3-phosphate O-acyltransferase 2 (GPT2, P36148); Glycerol-3-phosphate O-acyltransferase 1 (SCT1, P32784); acyl-CoA:lyso-phospholipid acyltransferase (ALE1, Q08548); Probable 1-acyl-sn-glycerol-3-phosphate acyltransferase (SLC1, P33333); Lipase 4 (TGL4, P36165); Lysophosphatidic acid:oleoyl-CoA acyltransferase 1 (LOA1, Q06508); Lipase 5 (TGL5, Q12043); CDP-diacylglycerol--glycerol-3-phosphate 3-phosphatidyltransferase (PGS1, P25578); Phosphatidate cytidylyltransferase, mitochondrial (TAM41, P53230); Phosphatidylglycerophosphatase GEP4, mitochondrial (GEP4, P38812); Protein UPS1, mitochondrial (UPS1, Q05776); Mitochondrial distribution and morphology protein 34 (MDM34, P53083); Phosphatidate cytidylyltransferase (CDS1, P38221); Mitochondrial distribution and morphology protein 35 (MDM35, O60200); Maintenance of mitochondrial morphology protein 1 (MMM1, P41800); Mitochondrial distribution and morphology protein 10 (MDM10, P18409); Mitochondrial distribution and morphology protein 12 (MDM12, Q92328); Cardiolipin synthase (CMP-forming) (CRD1, Q07560); lipase Cldp1 (CENPK1137D_3078, N1P9W4); transacylase Taz1p (CENPK1137D_1833, N1NWI7)

Metabolites
(2E)-Hexadecenoyl-CoA; 1-MLCL(0:0/16:0/16:0/16:0); 1-palmitoylglycerol 3-phosphate; 2-MLCL(16:0/16:0/16:0/0:0); CDP-DG(10:0/16:1(11Z)); CDP-DG(20:0/20:1(11Z)); CL(10:0/16:1(11Z)/20:0/20:1(11Z)); Coenzyme A; Cytidine monophosphate; Cytidine triphosphate; Glycerol 3-phosphate; Glycerone phosphate; Hydrogen Ion; NADP; NADPH; PA(10:0/16:1(11Z)); PG(16:0/16:0); PGP(16:0/16:0); Palmityl-CoA; Phosphate; Pyrophosphate; Water

Summary
The biosynthesis of cardiolipin (CL) begins in the endoplasmic reticulum. Glycerone phosphate interacts with an NADPH resulting in the release of NADP and glycerol 3-phosphate. Glycerol 3-phosphate reacts with glycerol-3-phosphate O-acyltransferase resulting in the release of 1-acyl-sn-glycerol 3-phosphate (lysophosphatidic acid or LysoPA). The resulting compound reacts with an acyl-CoA via lysophosphatidate acyltransferase, resulting in the release of a phosphatidic acid (PA or 1,2-diacyl-sn-glycerol 3-phosphate). Phosphatidic acid is transported to the mitochondrial outer membrane. Once in, it gets transported into the mitochondrial inner membrane. The phosphatidic acid reacts with cytidine triphosphate through a phosphatidate cytidyltransferase resulting in the release of a CDP-diacylglycerol (CDP-DG). The resulting compound reacts with a glycerol 3-phosphate through a CDP-diacylglycerol-glycerol-3-phosphate 3-phosphatidyltransferase resulting in the release of cytidine monophosphate and phosphatidylglycerophosphate (PGP). PGP reacts with phosphatidylglycerophosphatase GEP4 resulting in the release of phosphatidylglycerol (PG). PG reacts with a CDP-DG through a cardiolipin synthase resulting in the release of CL and cytidine monophosphate. Cardiolipin remodelling begins with the removal of an acyl chain to form 1-monolysocardiolipin (1-MLCL) via the lipase Cld1p. This is followed by the enzyme Taz1p transferring an acyl chain from a phospholipid (e.g. phosphatidylcholine) to reform cardiolipin.

Pathway: Cardiolipin Biosynthesis CL(10:0/16:1(11Z)/20:0/20:1(11Z)) (SMP0004620, PW005418)